One subsystem of ModelinRefCondition_ade (SystemsBioinformatics/cbmpy), a genome-scale metabolic model of an organism or community that the file does not name: 10 reactions.
The model file names no subsystems; reactions are grouped by the subsystem or pathway that their identifiers have in BiGG, VMH, KEGG or MetaCyc, so a group may be only a fragment of its pathway.

reaction | equation | compartment | EC | gene rule | PMID
UDP-6-sulfo-6-deoxyglucose sulfohydrolase | H+ + UDPglucose + Sulfite → H2O + UDP-6-sulfoquinovose | cytosol | 3.13.1.1 | - | -
sulfoquinovosyltransferase  (n-C18_2) | H2O + 1,2-Diacyl-sn-glycerol (dioctadec-9-12-dienoyl, n-C18_2) + UDP-6-sulfoquinovose → H+ + UDP + Sulfoquinovosyldiacylglycerol (n-C18_2) | cytosol | - | - | -
sulfoquinovosyltransferase  (n-C18_0) | H2O + 1,2-Diacyl-sn-glycerol (dioctadecanoyl, n-C18_0) + UDP-6-sulfoquinovose → H+ + UDP + Sulfoquinovosyldiacylglycerol (n-C18_0) | cytosol | - | - | -
sulfoquinovosyltransferase  (n-C18_1) | H2O + 1,2-Diacyl-sn-glycerol (dioctadec-9-enoyl, n-C18_1) + UDP-6-sulfoquinovose → H+ + UDP + Sulfoquinovosyldiacylglycerol (n-C18_1) | cytosol | - | - | -
sulfoquinovosyltransferase  (n-C18_4) | H2O + 1,2-Diacyl-sn-glycerol (dioctadec-6-9-12-15-tetraenoyl, n-C18_4) + UDP-6-sulfoquinovose → H+ + UDP + Sulfoquinovosyldiacylglycerol (n-C18_4) | cytosol | - | - | -
sulfoquinovosyltransferase  (n-C18_3) | H2O + 1,2-Diacyl-sn-glycerol (dioctadec-9-12-15-trienoyl, n-C18_3) + UDP-6-sulfoquinovose → H+ + UDP + Sulfoquinovosyldiacylglycerol (n-C18_3) | cytosol | - | - | -
sulfoquinovosyltransferase  (n-C16_1) | H2O + 1,2-Diacyl-sn-glycerol (dihexadec-9-enoyl, n-C16_1) + UDP-6-sulfoquinovose → H+ + UDP + Sulfoquinovosyldiacylglycerol (n-C16_1) | cytosol | - | - | -
sulfoquinovosyltransferase  (n-C16_0) | H2O + 1,2-Diacyl-sn-glycerol (dihexadecanoyl, n-C16_0) + UDP-6-sulfoquinovose → H+ + UDP + Sulfoquinovosyldiacylglycerol (n-C16_0) | cytosol | - | - | -
sulfoquinovosyltransferase  (n-C18_1) | H2O + 1,2-Diacyl-sn-glycerol (dioctadec-11-enoyl, n-C18_1) + UDP-6-sulfoquinovose → H+ + UDP + Sulfoquinovosyldiacylglycerol (n-C18_1) | cytosol | - | - | -
sulfoquinovosyltransferase  (n-C18_3) | H2O + 1,2-Diacyl-sn-glycerol (dioctadec-6-9-12-trienoyl, n-C18_3) + UDP-6-sulfoquinovose → H+ + UDP + Sulfoquinovosyldiacylglycerol (n-C18_3) | cytosol | - | - | -

Subsystem: Sulfolipid Biosynthesis